flavin biosynthesis II (archaea) in an organism or community that the file does not name
Subsystem of bsubtilis (hollowjellyfish0405/GEM-Analysis-gapseq-AlphaGEM-Zebrafish), a genome-scale metabolic model of an organism or community that the file does not name. It holds 9 reactions and 6 genes.

1. ATP:FMN adenylyltransferase, EC 2.7.7.2
   ATP + FMN <-> PPi + FAD  (cytosol)
   Genes: sp_P54575_P54575
   KEGG R00161; MetaNetX MNXR95501

2. 2,5-Diamino-6-hydroxy-4-(5-phosphoribosylamino)-pyrimidine 2-aminohydrolase, EC 3.5.4.26
   H2O + H+ + 2,5-Diamino-6-(5'-phosphoribosylamino)-4-pyrimidineone -> NH3 + 5-Amino-6--5-phosphoribosylaminouracil  (cytosol)
   Genes: sp_P17618_P17618
   KEGG R03459; MetaNetX MNXR97435

3. D-ribulose 5-phosphate formate-lyase (L-3,4-dihydroxybutan-2-one 4-phosphate-forming), EC 4.1.99.12
   D-Ribulose5-phosphate -> H+ + Formate + 3-4-dihydroxy-2-butanone4-phosphate  (cytosol)
   Genes: sp_P17620_P17620
   KEGG R07281; MetaNetX MNXR97178

4. 5-amino-6-(D-ribitylamino)uracil butanedionetransferase, EC 2.5.1.78
   4--1-D-Ribitylamino-5-aminouracil + 3-4-dihydroxy-2-butanone4-phosphate <-> 2 H2O + Phosphate + H+ + 6-7-Dimethyl-8--1-D-ribityllumazine  (cytosol)
   Genes: sp_P11998_P11998
   KEGG R04457; MetaNetX MNXR97501

5. 6,7-Dimethyl-8-(1-D-ribityl)lumazine:6,7-dimethyl-8-(1-D-ribityl)lumazine 2,3-butanediyltransferase, EC 2.5.1.9
   H+ + 2 6-7-Dimethyl-8--1-D-ribityllumazine -> Riboflavin + 4--1-D-Ribitylamino-5-aminouracil  (cytosol)
   Genes: sp_P16440_P16440
   KEGG R00066; MetaNetX MNXR103430

6. 2,5-diamino-6-(5-phospho-D-ribitylamino)pyrimidin-4(3H)-one:NAD+ 1'-oxidoreductase, EC 1.1.1.302
   H+ + NADH + 2,5-Diamino-6-(5'-phosphoribosylamino)-4-pyrimidineone <-> NAD + 2,5-diamino-6-ribitylamino-4(3H)-pyrimidinone 5'-phosphate  (cytosol)
   KEGG R09375; MetaNetX MNXR112803

7. 2,5-diamino-6-(5-phospho-D-ribitylamino)pyrimidin-4(3H)-one:NADP+ 1'-oxidoreductase, EC 1.1.1.302
   H+ + NADPH + 2,5-Diamino-6-(5'-phosphoribosylamino)-4-pyrimidineone <-> NADP + 2,5-diamino-6-ribitylamino-4(3H)-pyrimidinone 5'-phosphate  (cytosol)
   KEGG R09376; MetaNetX MNXR112804

8. 2,5-diamino-6-ribitylamino-4(3H)-pyrimidinone 5'-phosphate deaminase, EC 3.5.4.26
   H2O + H+ + 2,5-diamino-6-ribitylamino-4(3H)-pyrimidinone 5'-phosphate -> NH3 + 5-Amino-6--5-phosphoribitylaminouracil  (cytosol)
   Genes: sp_P17618_P17618
   KEGG R09377; MetaNetX MNXR112805

9. pyrimidine phosphatase, EC 3.1.3.104
   H2O + 5-Amino-6--5-phosphoribitylaminouracil -> Phosphate + 4--1-D-Ribitylamino-5-aminouracil  (cytosol)
   Genes: sp_P42962_P42962
   KEGG R07280; MetaNetX MNXR96145